GCF_964241105.1 (pascalaldo/bigg_models_data): Central Metabolism
Organism: an organism or community that the file does not name
5 reactions and 4 genes.
The model file names no subsystems; reactions are grouped by the subsystem or pathway that their identifiers have in BiGG, VMH, KEGG or MetaCyc, so a group may be only a fragment of its pathway.

reaction | equation | compartment | EC | gene rule | PMID
13PPDH: 1,3-propanediol dehydrogenase | 3-Hydroxypropanal + H+ + NADH ⇌ 1,3-Propanediol + NAD+ | cytosol | 1.1.1.202 | CLOINNGCF_964241105_03045 | -
INS2D: Inositol 2-dehydrogenase | Myo-Inositol + NAD+ → 2-Inosose + H+ + NADH | cytosol | 1.1.1.18 | CLOINNGCF_964241105_15630 | -
OCOAT1: 3-oxoacid CoA-transferase (Succinyl-CoA: acetoacetate) | Acetoacetate + Succinyl-CoA ⇌ Acetoacetyl-CoA + Succinate | cytosol | 2.8.3.5 | - | -
FRD2rpp: Fumarate reductase / succinate dehydrogenase (irreversible) (periplasmic, membrane potential dissipating) | 2 H+ [periplasm] + Menaquinone 8 [cytosol] + Succinate [cytosol] → Fumarate [cytosol] + 2 H+ [cytosol] + Menaquinol 8 [cytosol] | several | - | CLOINNGCF_964241105_09740 | -
PPDK: Pyruvate,phosphate dikinase. | ATP + Phosphate + Pyruvate → AMP + H+ + Phosphoenolpyruvate + Diphosphate | cytosol | 2.7.9.1 | CLOINNGCF_964241105_13945 | -